AGORA2 Escherichia coli O157 H7 str EC4042: Vitamin B6 metabolism
Organism: Escherichia coli O157 H7 str EC4042
14 reactions and 15 genes.

1. Erythrose 4-phosphate dehydrogenase, EC 1.2.1.72
   D-Erythrose 4-phosphate + H2O + NAD+ <=> 4-Phospho-D-erythronate + 2 H+ + NADH  (cytosol)
   Genes: (ECH74042_RS23615 or ECH74042_RS21705) or ECH74042_RS15005

2. Erythronate 4-phosphate (4per) dehydrogenase, EC 1.1.1.290
   4-Phospho-D-erythronate + NAD+ <=> H+ + NADH + 2-Oxo-3-hydroxy-4-phosphobutanoate  (cytosol)
   Genes: 444449.5.1603_3.peg

3. O-Phospho-4-hydroxy-L-threonine:2-oxoglutarate aminotransferase, EC 2.6.1.52
   L-glutamate + 2-Oxo-3-hydroxy-4-phosphobutanoate <=> 2-Oxoglutarate + O-Phospho-4-hydroxy-L-threonine  (cytosol)
   Genes: 444449.5.4421.peg

4. 4-Hydroxy-L-threonine synthase, EC 4.2.3.1
   H2O + O-Phospho-4-hydroxy-L-threonine => 4-Hydroxy-L-threonine + phosphate  (cytosol)
   Genes: ECH74042_RS07675

5. NAD-dependent threonine 4-phosphate dehydrogenase, EC 1.1.1.262
   NAD+ + O-Phospho-4-hydroxy-L-threonine <=> 2-Amino-3-oxo-4-phosphonooxybutyrate + H+ + NADH  (cytosol)
   Genes: 444449.5.3968_6.peg

6. 4-hydroxythreonine-4-phosphate dehydrogenase, EC 1.1.1.262
   2-Amino-3-oxo-4-phosphonooxybutyrate + H+ => 3-Amino-2-oxopropyl phosphate + CO2  (cytosol)

7. pyridoxine 5-phosphate synthase, EC 2.6.99.2
   3-Amino-2-oxopropyl phosphate + 1-deoxy-D-xylulose 5-phosphate => 2 H2O + H+ + Pyridoxine 5-phosphate + phosphate  (cytosol)
   Genes: 444449.5.1921.peg

8. Pyridoxine 5-Phosphate Oxidase, EC 1.4.3.5
   O2 + Pyridoxine 5-phosphate => Hydrogen peroxide + Pyridoxal 5-phosphate  (cytosol)
   Genes: 444449.5.571.peg

9. Pyridoxal 5-Phosphate Phosphatase, EC 3.1.3.74
   H2O + Pyridoxal 5-phosphate => phosphate + Pyridoxal  (cytosol)
   Genes: 444449.5.4225_16.peg

10. Pyridoxal Kinase, EC 2.7.1.35
   ATP + Pyridoxal => ADP + H+ + Pyridoxal 5-phosphate  (cytosol)
   Genes: 444449.5.1774_11.peg or 444449.5.569_11.peg

11. pyridoxine 5-phosphate oxidase (anaerboic, EC 1.4.3.5
   NAD+ + Pyridoxine 5-phosphate => H+ + NADH + Pyridoxal 5-phosphate  (cytosol)

12. Pyridoxamine Kinase, EC 2.7.1.35
   ATP + Pyridoxamine => ADP + H+ + Pyridoxamine 5-phosphate  (cytosol)
   Genes: ECH74042_RS22345 or ECH74042_RS17390

13. Pyridoxamine 5-Phosphate Oxidase, EC 1.4.3.5
   H2O + O2 + Pyridoxamine 5-phosphate => Hydrogen peroxide + Ammonium + Pyridoxal 5-phosphate  (cytosol)
   Genes: ECH74042_RS22335

14. Pyridoxine Kinase, EC 2.7.1.35
   ATP + Pyridoxine => ADP + H+ + Pyridoxine 5-phosphate  (cytosol)
   Genes: ECH74042_RS22345 or ECH74042_RS17390

Genes: ECH74042_RS07675, ECH74042_RS23615, ECH74042_RS21705, ECH74042_RS15005, 444449.5.4421.peg, 444449.5.571.peg, 444449.5.1921.peg, 444449.5.1603_3.peg, 444449.5.3968_6.peg, ECH74042_RS22335, ECH74042_RS22345, ECH74042_RS17390, 444449.5.1774_11.peg, 444449.5.569_11.peg, 444449.5.4225_16.peg